Path2Models BMID000000142472: Glycolysis / Gluconeogenesis
Organism: Chlamydia trachomatis E/SotonE8
27 reactions and 31 genes.
The model assigns no subsystems; reactions are grouped by the KEGG pathway of their KEGG reaction, so a group may be only a fragment of its pathway. Arrows are two-way because the pipeline did not curate directions.

- H(+) + NADH(2-) + 3-phosphonato-D-glyceroyl phosphate(4-) <=> D-glyceraldehyde 3-phosphate + NAD(+) + phosphate in the intracellular. D-glyceraldehyde-3-phosphate:NAD+ oxidoreductase (phosphorylating) (EC 1.2.1.12, 1.2.1.13, 1.2.1.59), encoded by SOTONE8_00542. KEGG R01061.
- glycerone phosphate <=> D-glyceraldehyde 3-phosphate in the intracellular. D-glyceraldehyde-3-phosphate aldose-ketose-isomerase (EC 5.3.1.1), encoded by SOTONE8_00348 or MetaCyc_GJU4_346_MONOMER. KEGG R01015.
- H(+) + 3-phosphonato-D-glyceroyl phosphate(4-) + NADPH <=> NADP(+) + D-glyceraldehyde 3-phosphate + phosphate in the intracellular. D-glyceraldehyde-3-phosphate:NADP+ oxidoreductase (phosphorylating) (EC 1.2.1.13, 1.2.1.59), encoded by SOTONE8_00542 or MetaCyc_GJU4_536_MONOMER. KEGG R01063.
- D-fructofuranose 1,6-bisphosphate(4-) <=> D-glyceraldehyde 3-phosphate + glycerone phosphate in the intracellular. D-fructose-1,6-bisphosphate D-glyceraldehyde-3-phosphate-lyase (glycerone-phosphate-forming) (EC 4.1.2.13), encoded by MetaCyc_GJU4_226_MONOMER. KEGG R01068, R01070.
- H2O + NADP(+) + D-glyceraldehyde 3-phosphate <=> 2 H(+) + 3-phospho-D-glycerate + NADPH in the intracellular. D-glyceraldehyde 3-phosphate:NADP+ oxidoreductase (EC 1.2.1.9), encoded by MetaCyc_GJU4_536_MONOMER. KEGG R01058.
- 3-phospho-D-glycerate <=> 2-phospho-D-glycerate in the intracellular. 2-Phospho-D-glycerate 2,3-phosphomutase (EC 5.4.2.1, 5.4.2.4), encoded by SOTONE8_00773 or MetaCyc_GJU4_763_MONOMER. KEGG R01518.
- H2O + phosphoenolpyruvate <=> 2-phospho-D-glycerate in the intracellular. 2-phospho-D-glycerate hydro-lyase (phosphoenolpyruvate-forming) (EC 4.2.1.11), encoded by SOTONE8_00625 or MetaCyc_GJU4_618_MONOMER. KEGG R00658.
- 3-phosphonato-D-glyceroyl phosphate(4-) + ADP <=> 3-phospho-D-glycerate + ATP in the intracellular. ATP:3-phospho-D-glycerate 1-phosphotransferase (EC 2.7.2.3), encoded by SOTONE8_00743 or MetaCyc_GJU4_733_MONOMER. KEGG R01512.
- H(+) + NADH(2-) + Enzyme N6-(lipoyl)lysine <=> dihydrolipoylprotein + NAD(+) in the intracellular. enzyme N6-(dihydrolipoyl)lysine:NAD+ oxidoreductase (EC 1.8.1.4), encoded by SOTONE8_00595 or SOTONE8_00057 or SOTONE8_00058 or SOTONE8_00426 or SOTONE8_00362 or SOTONE8_00259 or SOTONE8_00260 or SOTONE8_00261. KEGG R07618.
- dihydrolipoylprotein + acetyl-CoA(4-) <=> CoA + [Dihydrolipoyllysine-residue acetyltransferase] S-acetyldihydrolipoyllysine in the intracellular. acetyl-CoA:enzyme N6-(dihydrolipoyl)lysine S-acetyltransferase (EC 2.3.1.12), encoded by SOTONE8_00261 or SOTONE8_00259 or SOTONE8_00260 or SOTONE8_00595. KEGG R02569.
- H(+) + [Dihydrolipoyllysine-residue acetyltransferase] S-acetyldihydrolipoyllysine + Thiamine diphosphate <=> 2-Hydroxyethyl-ThPP + Enzyme N6-(lipoyl)lysine in the intracellular. R03270 (EC 1.2.4.1), encoded by SOTONE8_00259 or SOTONE8_00260 or SOTONE8_00261 or SOTONE8_00595. KEGG R03270.
- H(+) + H(+) + pyruvate + Thiamine diphosphate <=> CO(2) + 2-Hydroxyethyl-ThPP in the intracellular. pyruvate:thiamin diphosphate acetaldehydetransferase (decarboxylating) (EC 1.2.4.1, 2.2.1.6, 4.1.1.1), encoded by SOTONE8_00259 or SOTONE8_00260 or SOTONE8_00261 or SOTONE8_00595 or MetaCyc_GJU4_259_MONOMER or MetaCyc_GJU4_260_MONOMER or MetaCyc_GJU4_261_MONOMER. KEGG R00014.
- H(+) + oxaloacetate + GTP <=> CO(2) + GDP(2-) + phosphoenolpyruvate in the intracellular. GTP:oxaloacetate carboxy-lyase (adding GTP;phosphoenolpyruvate-forming) (EC 4.1.1.32), encoded by SOTONE8_00761 or MetaCyc_GJU4_751_MONOMER. KEGG R00431.
- H(+) + CO(2) + phosphoenolpyruvate + IDP <=> ITP(3-) + oxaloacetate in the intracellular. ITP:oxaloacetate carboxy-lyase (adding ITP; phosphoenolpyruvate-forming) (EC 4.1.1.32, 4.1.1.49), encoded by SOTONE8_00761. KEGG R00726.
- CO(2) + ADP + phosphoenolpyruvate <=> ATP + oxaloacetate in the intracellular. ATP:oxaloacetate carboxy-lyase (transphosphorylating;phosphoenolpyruvate-forming) (EC 4.1.1.49), encoded by SOTONE8_00761 or MetaCyc_GJU4_751_MONOMER. KEGG R00341.
- H(+) + CO(2) + reduced ferredoxin + acetyl-CoA(4-) <=> CoA + oxidized ferredoxin + pyruvate in the intracellular. pyruvate:ferredoxin 2-oxidoreductase (CoA-acetylating) (EC 1.2.7.-, 1.2.7.1), encoded by SOTONE8_00259 or SOTONE8_00260 or SOTONE8_00261 or SOTONE8_00595. KEGG R01196.
- pyruvate + ATP <=> H(+) + ADP + phosphoenolpyruvate in the intracellular. ATP:pyruvate 2-O-phosphotransferase (EC 2.7.1.40), encoded by SOTONE8_00353 or SOTONE8_00536 or MetaCyc_GJU4_351_MONOMER. KEGG R00200.
- H(+) + NADH(2-) + pyruvate <=> (S)-lactate + NAD(+) in the intracellular. (S)-Lactate:NAD+ oxidoreductase (EC 1.1.1.27), no gene assigned. KEGG R00703.
- H(+) + D-fructofuranose 1,6-bisphosphate(4-) + ADP <=> ATP + beta-D-fructofuranose 6-phosphate(2-) in the intracellular. ATP:D-fructose-6-phosphate 1-phosphotransferase (EC 2.7.1.11), encoded by SOTONE8_00215. KEGG R00756, R04779.
- beta-D-fructofuranose 6-phosphate(2-) <=> alpha-D-glucose 6-phosphate(2-) in the intracellular. alpha-D-Glucose 6-phosphate ketol-isomerase (EC 5.3.1.9), encoded by SOTONE8_00403 or MetaCyc_GJU4_399_MONOMER. KEGG R02740.
- alpha-D-glucose 6-phosphate(2-) <=> beta-D-glucose 6-phosphate(2-) in the intracellular. alpha-D-Glucose 6-phosphate ketol-isomerase (EC 5.1.3.15, 5.3.1.9), encoded by SOTONE8_00403. KEGG R02739.
- beta-D-fructofuranose 6-phosphate(2-) <=> beta-D-glucose 6-phosphate(2-) in the intracellular. D-glucose-6-phosphate aldose-ketose-isomerase (EC 5.3.1.9), encoded by SOTONE8_00403 or MetaCyc_GJU4_399_MONOMER. KEGG R00771, R03321.
- H(+) + beta-D-glucose 6-phosphate(2-) + ADP <=> beta-D-glucose + ATP in the intracellular. ATP:beta-D-glucose 6-phosphotransferase (EC 2.7.1.1, 2.7.1.2), no gene assigned. KEGG R01600.
- beta-D-glucose <=> alpha-D-glucose in the intracellular. D-glucose 1-epimerase (EC 5.1.3.3), no gene assigned. KEGG R01602.
- alpha-D-glucose 6-phosphate(2-) <=> alpha-D-glucose 1-phosphate(2-) in the intracellular. alpha-D-Glucose 1-phosphate 1,6-phosphomutase (EC 5.4.2.10, 5.4.2.2, 5.4.2.5, 5.4.2.6, 5.4.2.8), encoded by MetaCyc_GJU4_309_MONOMER. KEGG R00959.
- H2O + D-fructofuranose 1,6-bisphosphate(4-) <=> beta-D-fructofuranose 6-phosphate(2-) + phosphate in the intracellular. D-Fructose-1,6-bisphosphate 1-phosphohydrolase (EC 3.1.3.11), encoded by SOTONE8_00215. KEGG R00762, R04780.
- H(+) + AMP + D-fructofuranose 1,6-bisphosphate(4-) <=> ADP + beta-D-fructofuranose 6-phosphate(2-) in the intracellular. ADP:D-fructose-6-phosphate 1-phosphotransferase (EC 2.7.1.146), encoded by SOTONE8_00215. KEGG R05805, R09084.